beta-Alanine metabolism in Staphylococcus warneri
Subsystem of 1292.160 (emmamglass/PATHGENN), a genome-scale metabolic model of Staphylococcus warneri. It holds 5 reactions and 7 genes.
The model file names no subsystems; reactions are grouped by the subsystem or pathway that their identifiers have in BiGG, VMH, KEGG or MetaCyc, so a group may be only a fragment of its pathway.
Identifiers like dex:HWD60_13890 are KEGG genes, often of other species, which seem to stand in for this genome's matching genes.

1. 3-Hydroxypropionyl-CoA hydro-lyase (rxn32064_c), EC 4.2.1.116, 4.2.1.17
   3-Hydroxypropanoyl-CoA <=> Acrylyl-CoA + H2O  (cytosol)
   Genes: dex:HWD60_13890

2. 3-aminopropanal:NAD+ oxidoreductase (rxn31895_c), EC 1.2.1.-, 1.2.1.19, 1.2.1.3
   3-Aminopropanal + H2O + NAD <=> NADH + 2 H+ + beta-Alanine  (cytosol)
   Genes: swa:A284_04405 or sdo:SD1155_00320 or swa:A284_01890

3. Pantoate:Beta-Alanine Ligase (Amp-Forming) (rxn35352_c), EC 6.3.2.1
   beta-Alanine + Pantoate + ATP => PAN + PPi + AMP + 2 H+  (cytosol)
   Genes: swa:A284_01525

4. 3-Aminopropanoate:2-oxoglutarate aminotransferase (rxn28267_c), EC 2.6.1.19, 2.6.1.55
   2-Oxoglutarate + beta-Alanine <=> 3-Oxopropanoate + L-Glutamate  (cytosol)
   Genes: swa:A284_01480

5. L-Aspartate 1-Carboxy-Lyase (Beta-Alanine-Forming) (rxn00346_c), EC 4.1.1.11, 4.1.1.15
   L-Aspartate + H+ => beta-Alanine + CO2  (cytosol)
   Genes: sdo:SD1155_02725

Genes: swa:A284_01525, dex:HWD60_13890, swa:A284_04405, sdo:SD1155_00320, swa:A284_01890, sdo:SD1155_02725, swa:A284_01480